A KEGG organism pathway
Organism: Pantoea eucalypti (Prokaryotes > Bacteria > Enterobacteria > Pantoea)
The steps and any description are KEGG's general ones. This genome's genes are matched to them by orthology.

Reaction sequence 1
Step 1: Sulfate => Adenylyl sulfate. ATP + Sulfate <=> Diphosphate + Adenylyl sulfate (R00529, EC 2.7.7.4). Catalysed by sulfate adenylyltransferase subunit 1: cysN (EE896_04270); sulfate adenylyltransferase subunit 2: cysD (EE896_04265).
Step 2: Adenylyl sulfate => 3'-Phosphoadenylyl sulfate. ATP + Adenylyl sulfate <=> ADP + 3'-Phosphoadenylyl sulfate (R00509, EC 2.7.1.25). Catalysed by adenylylsulfate kinase: cysC (EE896_04275).
Step 3: 3'-Phosphoadenylyl sulfate => Sulfite. Thioredoxin + 3'-Phosphoadenylyl sulfate <=> Thioredoxin disulfide + Sulfite + Adenosine 3',5'-bisphosphate (R02021, EC 1.8.4.8). Catalysed by phosphoadenosine phosphosulfate reductase: EE896_04245.
Step 4: Sulfite => Hydrogen sulfide. Hydrogen sulfide + 3 NADP+ + 3 H2O <=> Sulfite + 3 NADPH + 3 H+ (R00858, EC 1.8.1.2). Catalysed by sulfite reductase (NADPH) flavoprotein alpha-component: cysJ (EE896_04235), EE896_17215; sulfite reductase (NADPH) hemoprotein beta-component: cysI (EE896_04240).

Further reactions
- Hydrogen sulfide => L-Cysteine. O-Acetyl-L-serine + Hydrogen sulfide <=> L-Cysteine + Acetate (R00897, EC 2.5.1.47). Catalysed by cysteine synthase: cysK (EE896_05460), EE896_14665.

The pathway described above: Sulfur cycle - Pantoea eucalypti
KEGG pathway pey01320
Class: Pathway map

Modules complete in this genome
- Cysteine biosynthesis, serine => cysteine (M00021)
- Assimilatory sulfate reduction, sulfate => H2S (M00176)
